adenine and adenosine salvage V in an organism or community that the file does not name
Subsystem of GCA_030296915.1 (dienerlab/2026_strain_course), a genome-scale metabolic model of an organism or community that the file does not name. It holds 13 reactions and 3 genes.

reaction | equation | compartment | EC | gene rule | PMID
Adenosine aminohydrolase | H2O + H+ + Adenosine -> NH3 + Inosine | cytosol | 3.5.4.4 | - | -
inosine:phosphate alpha-D-ribosyltransferase | Phosphate + Inosine <-> Ribose 1-phosphate + HYXN | cytosol | 2.4.2.1 | AP028031_1_2057 or AP028031_1_2486 | -
Deoxyinosine:orthophosphate ribosyltransferase | Phosphate + Deoxyinosine <-> HYXN + deoxyribose-1-phosphate | cytosol | 2.4.2.2, 2.4.2.4 | AP028031_1_203 or AP028031_1_2057 or AP028031_1_2486 | -
Deoxyguanosine:orthophosphate ribosyltransferase | Phosphate + Deoxyguanosine <-> Guanine + deoxyribose-1-phosphate | cytosol | 2.4.2.2, 2.4.2.4 | AP028031_1_203 or AP028031_1_2057 or AP028031_1_2486 | -
guanosine:phosphate alpha-D-ribosyltransferase | Phosphate + Guanosine <-> Ribose 1-phosphate + Guanine | cytosol | 2.4.2.1 | AP028031_1_2057 or AP028031_1_2486 | -
Adenosine:phosphate alpha-D-ribosyltransferase | Phosphate + Adenosine <-> Ribose 1-phosphate + Adenine | cytosol | 2.4.2.1 | AP028031_1_2057 or AP028031_1_2486 | -
Deoxyadenosine:orthophosphate ribosyltransferase | Phosphate + Deoxyadenosine <-> Adenine + deoxyribose-1-phosphate | cytosol | 2.4.2.1 | AP028031_1_2057 or AP028031_1_2486 | -
deoxyuridine:orthophosphate 2-deoxy-D-ribosyltransferase | Phosphate + Deoxyuridine <-> Uracil + deoxyribose-1-phosphate | cytosol | 2.4.2.2, 2.4.2.4 | AP028031_1_203 or AP028031_1_2057 or AP028031_1_2486 | -
purine-nucleoside:phosphate ribosyltransferase | Phosphate + Nebularine <-> Ribose 1-phosphate + Purine | cytosol | 2.4.2.1 | AP028031_1_2057 or AP028031_1_2486 | -
N-Ribosylnicotinamide:orthophosphate ribosyltransferase | Phosphate + N-Ribosylnicotinamide -> H+ + Ribose 1-phosphate + Nicotinamide | cytosol | 2.4.2.1 | AP028031_1_2057 or AP028031_1_2486 | -
Nicotinate D-ribonucleoside:orthophosphate ribosyltransferase | Phosphate + Nicotinate D-ribonucleoside -> H+ + Ribose 1-phosphate + Niacin | cytosol | 2.4.2.1 | AP028031_1_2057 or AP028031_1_2486 | -
Xanthosine:orthophosphate ribosyltransferase | Phosphate + Xanthosine -> Ribose 1-phosphate + XAN | cytosol | 2.4.2.1 | AP028031_1_2057 or AP028031_1_2486 | -
Deoxyadenosine aminohydrolase | H2O + H+ + Deoxyadenosine -> NH3 + Deoxyinosine | cytosol | 3.5.4.4 | - | -

Genes: AP028031_1_2057, AP028031_1_2486, AP028031_1_203